Pathway: Pentose phosphate pathway - Aminobacter sp. MDW-2
KEGG pathway amiw00030
Organism: Aminobacter sp. MDW-2 (Prokaryotes > Bacteria > Alphaproteobacteria > Aminobacter)
The steps and any description are KEGG's general ones. This genome's genes are matched to them by orthology.
Only part of this genome's gene assignments is listed here.
Class: Metabolism > Carbohydrate metabolism

[Pentose phosphate pathway, oxidative phase, glucose-6P => ribulose-5P (module M00006, partly present)]
1. beta-D-Glucose 6-phosphate => D-Glucono-1,5-lactone 6-phosphate. beta-D-Glucose 6-phosphate + NADP+ <=> D-Glucono-1,5-lactone 6-phosphate + NADPH + H+ (R02736, EC 1.1.1.363, 1.1.1.49). Catalysed by glucose-6-phosphate 1-dehydrogenase: zwf (H5P29_27130). Alternatively: beta-D-Glucose 6-phosphate + NAD+ <=> D-Glucono-1,5-lactone 6-phosphate + NADH + H+ (R10907, EC 1.1.1.363). Catalysed by glucose-6-phosphate 1-dehydrogenase: zwf.
2. D-Glucono-1,5-lactone 6-phosphate => 6-Phospho-D-gluconate. Reaction R02035.
3. 6-Phospho-D-gluconate => D-Ribulose 5-phosphate. 6-Phospho-D-gluconate + NADP+ <=> D-Ribulose 5-phosphate + CO2 + NADPH + H+ (R01528, EC 1.1.1.44). Catalysed by 6-phosphogluconate dehydrogenase: gndA (H5P29_01820). Alternatively: 6-Phospho-D-gluconate + NAD+ <=> D-Ribulose 5-phosphate + CO2 + NADH + H+ (R10221, EC 1.1.1.343). Catalysed by 6-phosphogluconate dehydrogenase: gndA.
